One subsystem of Lu2021-Genome scale metabolic models for yeast species of clade Pichiaceae (rpazuki/Organisms-Of-Interest), a genome-scale metabolic model of an organism or community that the file does not name: 33 reactions and 13 genes.

reaction | equation | compartment | EC | gene rule | PMID
mitochondrial alcohol dehydrogenase | acetaldehyde + H+ + NADH => ethanol + NAD | mitochondrion | 1.1.1.1 | YMR083W [Komagataella_pastoris@Seq_1325] | 12499363
aldehyde dehydrogenase (2-methylbutanol, NAD) | 2-methylbutanal + H+ + NADH => 2-methylbutanol + NAD | cytoplasm | 1.1.1.-, 1.1.1.1, 1.1.1.284 | YMR083W [Komagataella_pastoris@Seq_1325] or YDL168W [Komagataella_pastoris@Seq_2258] | 12702265
aldehyde dehydrogenase (2-methylbutanol, NAD) | 2-methylbutanal + H+ + NADH => 2-methylbutanol + NAD | mitochondrion | 1.1.1.1 | YMR083W [Komagataella_pastoris@Seq_1325] | 12499363
aldehyde dehydrogenase (2-phenylethanol, NAD) | H+ + NADH + phenylacetaldehyde => 2-phenylethanol + NAD | cytoplasm | 1.1.1.-, 1.1.1.1, 1.1.1.284 | YMR083W [Komagataella_pastoris@Seq_1325] or YDL168W [Komagataella_pastoris@Seq_2258] | 12702265
aldehyde dehydrogenase (2-phenylethanol, NAD) | H+ + NADH + phenylacetaldehyde => 2-phenylethanol + NAD | mitochondrion | 1.1.1.1 | YMR083W [Komagataella_pastoris@Seq_1325] | 12499363
aldehyde dehydrogenase (3-aminopropanal, NAD) | 3-aminopropanal + H2O + NAD => beta-alanine + 2 H+ + NADH | cytoplasm | 1.2.1.3 | YMR110C [Komagataella_pastoris@Seq_3399] or YMR170C [Komagataella_pastoris@Seq_2723] | 12586697
aldehyde dehydrogenase (isoamyl alcohol, NAD) | 3-methylbutanal + H+ + NADH => isoamylol + NAD | cytoplasm | 1.1.1.-, 1.1.1.1, 1.1.1.284 | YMR083W [Komagataella_pastoris@Seq_1325] or YDL168W [Komagataella_pastoris@Seq_2258] | 12702265
aldehyde dehydrogenase (isoamyl alcohol, NAD) | 3-methylbutanal + H+ + NADH => isoamylol + NAD | mitochondrion | 1.1.1.1 | YMR083W [Komagataella_pastoris@Seq_1325] | 12499363
aldehyde dehydrogenase (isobutyl alcohol, NAD) | H+ + isobutyraldehyde + NADH => isobutanol + NAD | cytoplasm | 1.1.1.-, 1.1.1.1, 1.1.1.284 | YMR083W [Komagataella_pastoris@Seq_1325] or YDL168W [Komagataella_pastoris@Seq_2258] | 12702265
aldehyde dehydrogenase (isobutyl alcohol, NAD) | H+ + isobutyraldehyde + NADH => isobutanol + NAD | mitochondrion | 1.1.1.1 | YMR083W [Komagataella_pastoris@Seq_1325] | 12499363
aldehyde dehydrogenase (phenylacetaldehyde, NAD) | H2O + NAD + phenylacetaldehyde => 2 H+ + NADH + phenylacetic acid | cytoplasm | 1.2.1.3 | YMR170C [Komagataella_pastoris@Seq_2723] | 8801420
aldehyde dehydrogenase (tryptophol, NAD) | H+ + indol-3-ylacetaldehyde + NADH => NAD + tryptophol | cytoplasm | 1.1.1.-, 1.1.1.1, 1.1.1.284 | YMR083W [Komagataella_pastoris@Seq_1325] or YDL168W [Komagataella_pastoris@Seq_2258] | 12702265
aldehyde dehydrogenase (tryptophol, NAD) | H+ + indol-3-ylacetaldehyde + NADH => NAD + tryptophol | mitochondrion | 1.1.1.1 | YMR083W [Komagataella_pastoris@Seq_1325] | 12499363
formaldehyde dehydrogenase | formaldehyde + glutathione + NAD => H+ + NADH + S-formylglutathione | cytoplasm | 1.1.1.-, 1.1.1.1, 1.1.1.284 | YDL168W [Komagataella_pastoris@Seq_2258] | -
succinate-semialdehyde dehydrogenase (NADP) | H2O + NADP(+) + succinic semialdehyde => 2 H+ + NADPH + succinate | cytoplasm | 1.2.1.16 | YBR006W [Komagataella_pastoris@Seq_1844] | 11031268
2-aminoadipate transaminase | 2-oxoadipic acid + L-glutamate <=> 2-oxoglutarate + L-2-aminoadipate | cytoplasm | 2.6.1.39, 2.6.1.57, 2.6.1.7 | YER152C [Komagataella_pastoris@Seq_327] or YGL202W [Komagataella_pastoris@Seq_839] or YJL060W [Komagataella_pastoris@Seq_179] | 10714900, 19342587
aspartate transaminase | 2-oxoglutarate + L-aspartate <=> L-glutamate + oxaloacetate | cytoplasm | 2.6.1.1 | YLR027C [Komagataella_pastoris@Seq_2398] or YKL106W [Komagataella_pastoris@Seq_120] | 1859361
histidinol-phosphate transaminase | 3-(imidazol-4-yl)-2-oxopropyl dihydrogen phosphate + L-glutamate => 2-oxoglutarate + L-histidinol phosphate | cytoplasm | 2.6.1.9 | YIL116W [Komagataella_pastoris@Seq_3527] | -
L-erythro-4-hydroxyglutamate:2-oxoglutarate aminotransferase | 2-oxoglutarate + erythro-4-hydroxy-L-glutamic acid => 4-hydroxy-2-oxoglutarate + L-glutamate | cytoplasm | 2.6.1.1 | YLR027C [Komagataella_pastoris@Seq_2398] | -
phenylalanine transaminase | 2-oxoglutarate + L-phenylalanine <=> keto-phenylpyruvate + L-glutamate | cytoplasm | 2.6.1.39, 2.6.1.57 | YGL202W [Komagataella_pastoris@Seq_839] | 9491082, 9491083
phenylalanine transaminase | L-phenylalanine + pyruvate <=> keto-phenylpyruvate + L-alanine | cytoplasm | 2.6.1.57, 2.6.1.7 | YHR137W [Komagataella_pastoris@Seq_2094] | 9491082, 9491083
tryptophan transaminase | keto-phenylpyruvate + L-tryptophan => indole-3-pyruvate + L-phenylalanine | cytoplasm | 2.6.1.57, 2.6.1.7 | YHR137W [Komagataella_pastoris@Seq_2094] | 9491082, 9491083
tyrosine transaminase | 3-(4-hydroxyphenyl)pyruvate + L-alanine <=> L-tyrosine + pyruvate | cytoplasm | 2.6.1.57, 2.6.1.7 | YHR137W [Komagataella_pastoris@Seq_2094] | 9491082, 9491083
tyrosine transaminase | 3-(4-hydroxyphenyl)pyruvate + L-glutamate <=> 2-oxoglutarate + L-tyrosine | cytoplasm | 2.6.1.39, 2.6.1.57 | YGL202W [Komagataella_pastoris@Seq_839] | 9491082, 9491083
tryptophan transaminase | 2-oxoglutarate + L-tryptophan => indole-3-pyruvate + L-glutamate | cytoplasm | 2.6.1.39, 2.6.1.57 | YGL202W [Komagataella_pastoris@Seq_839] | 9491082, 9491083
alcohol dehydrogenase (ethanol to acetaldehyde) | ethanol + NAD => acetaldehyde + H+ + NADH | cytoplasm | 1.1.1.1 | YMR083W [Komagataella_pastoris@Seq_1325] | 12702265
alcohol dehydrogenase, (acetaldehyde to ethanol) | acetaldehyde + H+ + NADH => ethanol + NAD | cytoplasm | 1.1.1.1 | YMR083W [Komagataella_pastoris@Seq_1325] | 12499363
acetaldehyde dehydrogenase | acetaldehyde + H2O + NAD => acetate + H+ + NADH | cytoplasm | 1.2.1.3 | YER073W [Komagataella_pastoris@Seq_1070] or YMR170C [Komagataella_pastoris@Seq_2723] or YER073W [Komagataella_pastoris@Seq_2821] or YER073W [Komagataella_pastoris@Seq_3390] or YMR110C [Komagataella_pastoris@Seq_3399] | -
aspartate transaminase | L-glutamate + oxaloacetate => 2-oxoglutarate + L-aspartate | mitochondrion | 2.6.1.1 | YKL106W [Komagataella_pastoris@Seq_120] | 1482685
L-erythro-4-hydroxyglutamate:2-oxoglutarate aminotransferase | 2-oxoglutarate + erythro-4-hydroxy-L-glutamic acid => 4-hydroxy-2-oxoglutarate + L-glutamate | mitochondrion | 2.6.1.1 | YKL106W [Komagataella_pastoris@Seq_120] | -
aspartate transaminase | 2-oxoglutarate + L-aspartate <=> L-glutamate + oxaloacetate | peroxisome | 2.6.1.1 | YLR027C [Komagataella_pastoris@Seq_2398] | 9288922
tyrosine transaminase | 3-(4-hydroxyphenyl)pyruvate + L-glutamate => 2-oxoglutarate + L-tyrosine | peroxisome | 2.6.1.1 | YLR027C [Komagataella_pastoris@Seq_2398] | -
L-erythro-4-hydroxyglutamate:2-oxoglutarate aminotransferase | 2-oxoglutarate + erythro-4-hydroxy-L-glutamic acid => 4-hydroxy-2-oxoglutarate + L-glutamate | peroxisome | 2.6.1.1 | YLR027C [Komagataella_pastoris@Seq_2398] | -

Genes: YER152C, YGL202W, YJL060W, YMR083W, YDL168W, YMR110C, YMR170C, YLR027C, YKL106W, YIL116W, YBR006W, YER073W, YHR137W

Subsystem: Tyrosine metabolism